Cardiolipin Biosynthesis CL(10:0/14:1(9Z)/20:0/20:1(13Z)) (PW004670)

Organism: Saccharomyces cerevisiae S288C
Source: YMDB

Reactions of these enzymes among the pathway's metabolites
1. PA(10:0/14:1(9Z)) + Hydrogen Ion + Cytidine triphosphate => Pyrophosphate + CDP-DG(10:0/14:1(9Z)); enzyme: Phosphatidate cytidylyltransferase (CDS1), Phosphatidate cytidylyltransferase, mitochondrial (TAM41)
2. CDP-DG(10:0/14:1(9Z)) + Glycerol 3-phosphate => PGP(16:0/16:0) + Hydrogen Ion + Cytidine monophosphate; enzyme: CDP-diacylglycerol--glycerol-3-phosphate 3-phosphatidyltransferase (PGS1)
3. PGP(16:0/16:0) + water => phosphate + PG(16:0/16:0); enzyme: Phosphatidylglycerophosphatase GEP4, mitochondrial (GEP4)
4. PG(16:0/16:0) + CDP-DG(20:0/20:1(13Z)) => Cytidine monophosphate + Hydrogen Ion + CL(10:0/14:1(9Z)/20:0/20:1(13Z)); enzyme: Cardiolipin synthase (CRD1)
5. CL(10:0/14:1(9Z)/20:0/20:1(13Z)) => 1-MLCL(0:0/10:0/14:1(9Z)/20:0); enzyme: Cld1p (N1P9W4)
6. 2-MLCL(10:0/14:1(9Z)/20:0/0:0) => CL(10:0/14:1(9Z)/20:0/20:1(13Z)); enzyme: Taz1p (N1NWI7)

Proteins
Probable 1-acyl-sn-glycerol-3-phosphate acyltransferase (SLC1, YDL052C, P33333); Glycerol-3-phosphate O-acyltransferase 1 (GPT1, YBL011W, P32784); Glycerol-3-phosphate O-acyltransferase 2 (GPT2, YKR067W, P36148); Lysophospholipid acyltransferase (ALE1, YOR175C, Q08548); CDP-diacylglycerol--glycerol-3-phosphate 3-phosphatidyltransferase (PGS1, YCL004W, P25578); Phosphatidate cytidylyltransferase (CDS1, YBR029C, P38221); Cardiolipin synthase (CRD1, YDL142C, Q07560); Lipase 5 (TGL5, YOR081C, Q12043); Lipase 4 (TGL4, YKR089C, P36165); Phosphatidylglycerophosphatase GEP4, mitochondrial (GEP4, YHR100C, P38812); Taz1p (N1NWI7); Cld1p (N1P9W4); Mitochondrial distribution and morphology protein 35 (MDM35, YKL053C-A, O60200); Mitochondrial distribution and morphology protein 10 (MDM10, YAL010C, P18409); Maintenance of mitochondrial morphology protein 1 (MMM1, YLL006W, P41800); Mitochondrial distribution and morphology protein 34 (MDM34, YGL219C, P53083); Phosphatidate cytidylyltransferase, mitochondrial (TAM41, YGR046W, P53230); Protein UPS1, mitochondrial (UPS1, YLR193C, Q05776); Lysophosphatidic acid:oleoyl-CoA acyltransferase 1 (LOA1, YPR139C, Q06508); Mitochondrial distribution and morphology protein 12 (MDM12, YOL009C, Q92328)

Metabolites
Coenzyme A; Glycerol 3-phosphate; Pyrophosphate; LPA(16:0/0:0); Cytidine triphosphate; Palmityl-CoA; Dihydroxyacetone phosphate; Cytidine monophosphate; NADPH; NADP; hexadec-2-enoyl-CoA; palmitoyl-CoA; hydron; water; phosphate; PA(16:0/16:1(9Z)); CL(10:0/14:1(9Z)/20:0/20:1(13Z)); 1-MLCL(0:0/10:0/14:1(9Z)/20:0); 2-MLCL(10:0/14:1(9Z)/20:0/0:0); CDP-DG(10:0/14:1(9Z)); CDP-DG(20:0/20:1(13Z)); PA(10:0/14:1(9Z)); PGP(16:0/16:0); PG(16:0/16:0); Glycerone phosphate